One subsystem of reduced_model_WT_P2_Bio141_with_exchange_reactions (LewisLabUCSD/iCHO3K), a genome-scale metabolic model of an organism or community that the file does not name: 11 reactions and 15 genes.

- 2-oxoglutarate + l-alanine ⇌ l-glutamate(1-) + pyruvate in the cytosol. L-alanine transaminase (EC 2.6.1.2), encoded by Gpt or Gpt2.
- atp c10h12n5o13p3 + ammonium + l-glutamate(1-) → H+ + l-glutamine + phosphate + adp c10h12n5o10p2 in the cytosol. glutamine synthetase (EC 6.3.1.2), encoded by Glul or LOC100689337.
- h2o + l-glutamine → ammonium + l-glutamate(1-) in the cytosol. glutaminase (EC 1.4.1.13, 1.4.7.1, 3.5.1.2), encoded by Gls.
- h2o + l-glutamine → ammonium + l-glutamate(1-) in the mitochondrion. glutaminase (mitochondrial) (EC 1.4.1.13, 1.4.7.1, 3.5.1.2), encoded by Gls or Gls2.
- 2-oxoglutarate + 4-aminobutanoate ⇌ l-glutamate(1-) + succinic semialdehyde in the mitochondrion. 4-aminobutyrate transaminase, reversible (mitochondrial) (EC 2.6.1.19), encoded by Abat.
- h2o + l-glutamate(1-) + NAD+ ⇌ ammonium + H+ + 2-oxoglutarate + NADH in the mitochondrion. glutamate dehydrogenase (NAD) (mitochondrial), encoded by Glud1.
- h2o + l-glutamate(1-) + NADP+ ⇌ ammonium + H+ + 2-oxoglutarate + NADPH in the mitochondrion. glutamate dehydrogenase (NADP), mitochondrial (EC 1.4.1.13, 1.4.1.3, 1.4.1.4), encoded by Glud1.
- h2o + NAD+ + succinic semialdehyde ⇌ 2 H+ + NADH + succinate in the mitochondrion. succinate-semialdehyde dehydrogenase (NAD) reversible (mitochondrial) (EC 1.2.1.16, 1.2.1.24), encoded by Aldh5a1.
- H+ + NADPH + oxidized glutathione → 2 reduced glutathione + NADP+ in the cytosol. glutathione oxidoreductase, encoded by Gsr.
- H+ + NADPH + oxidized glutathione → NADP+ + 2 reduced glutathione in the mitochondrion. glutathione oxidoreductase (EC 1.8.1.7), encoded by Gsr.
- h2o + NADP+ + 4-aminobutanal ⇌ 2 H+ + NADPH + 4-aminobutanoate in the mitochondrion. 4-Aminobutyraldehyde:NAD+ oxidoreductase Urea cycle and metabolism of amino groups EC:1.2.1.3, encoded by LOC100757658 or Aldh2 or Aldh1b1 or Aldh9a1 or Aldh7a1.

Genes: Abat, Gpt, Gpt2, Glul, LOC100689337, Glud1, Gls, Gls2, Gsr, LOC100757658, Aldh2, Aldh1b1, Aldh9a1, Aldh7a1, Aldh5a1

Subsystem: GLUTAMATE METABOLISM